Pathway: Nucleotide metabolism - Anaplasma platys
KEGG pathway aplt01232
Organism: Anaplasma platys (Prokaryotes > Bacteria > Alphaproteobacteria > Anaplasma)
The steps and any description are KEGG's general ones. This genome's genes are matched to them by orthology.
Class: Pathway map

[Deoxyribonucleotide biosynthesis, ADP/GDP/CDP/UDP => dATP/dGTP/dCTP/dUTP (module M00053, complete in this genome)]
1. ADP => dADP. dADP + Thioredoxin disulfide + H2O <=> Thioredoxin + ADP (R02017, EC 1.17.4.1). Catalysed by ribonucleoside-diphosphate reductase alpha chain: nrdZ (ANPL_01420); ribonucleoside-diphosphate reductase beta chain: nrdB (ANPL_02150).
2. dADP <=> dATP. ATP + dADP <=> ADP + dATP (R01137, EC 2.7.4.6). Catalysed by nucleoside-diphosphate kinase: ndk (ANPL_04295).
3. New starting compound: GDP => dGDP. dGDP + Thioredoxin disulfide + H2O <=> GDP + Thioredoxin (R02019, EC 1.17.4.1). Catalysed by ribonucleoside-diphosphate reductase alpha chain: nrdZ; ribonucleoside-diphosphate reductase beta chain: nrdB.
4. dGDP <=> dGTP. ATP + dGDP <=> ADP + dGTP (R01857, EC 2.7.4.6). Catalysed by nucleoside-diphosphate kinase: ndk.
5. New starting compound: CDP => dCDP. dCDP + Thioredoxin disulfide + H2O <=> Thioredoxin + CDP (R02024, EC 1.17.4.1). Catalysed by ribonucleoside-diphosphate reductase alpha chain: nrdZ; ribonucleoside-diphosphate reductase beta chain: nrdB.
6. dCDP <=> dCTP. ATP + dCDP <=> ADP + dCTP (R02326, EC 2.7.4.6). Catalysed by nucleoside-diphosphate kinase: ndk.
7. New starting compound: UDP <=> dUDP. dUDP + Thioredoxin disulfide + H2O <=> Thioredoxin + UDP (R02018, EC 1.17.4.1). Catalysed by ribonucleoside-diphosphate reductase alpha chain: nrdZ; ribonucleoside-diphosphate reductase beta chain: nrdB.
8. dUDP <=> dUTP. ATP + dUDP <=> ADP + dUTP (R02331, EC 2.7.4.6). Catalysed by nucleoside-diphosphate kinase: ndk.

[Pyrimidine deoxyribonucleotide biosynthesis, UDP => dTTP (module M00938, complete in this genome)]
1. UDP <=> dUDP. Reaction R02018 (nrdZ, nrdB), as in step 7 of module M00053.
2. dUDP <=> dUTP. Reaction R02331 (ndk), as in step 8 of module M00053.
3. dUTP => dUMP. dUTP + H2O <=> dUMP + Diphosphate (R02100, EC 3.6.1.23). Catalysed by dUTP diphosphatase: dut (ANPL_01625).
4. dUMP => dTMP. 5,10-Methylenetetrahydrofolate + dUMP + NADPH + H+ <=> Tetrahydrofolate + dTMP + NADP+ (R06613, EC 2.1.1.148). Catalysed by thymidylate synthase (FAD): thyX (ANPL_00795).
5. dTMP => dTDP. ATP + dTMP <=> ADP + dTDP (R02094, EC 2.7.4.9). Catalysed by dTMP kinase: tmk (ANPL_00585).
6. dTDP <=> dTTP. ATP + dTDP <=> ADP + dTTP (R02093, EC 2.7.4.6). Catalysed by nucleoside-diphosphate kinase: ndk.

[Guanine ribonucleotide biosynthesis, IMP => GDP,GTP (module M00050, complete in this genome)]
1. IMP => Xanthosine 5'-phosphate. IMP + NAD+ + H2O <=> Xanthosine 5'-phosphate + NADH + H+ (R01130, EC 1.1.1.205). Catalysed by IMP dehydrogenase: guaB (ANPL_00565).
2. Xanthosine 5'-phosphate => GMP. ATP + Xanthosine 5'-phosphate + Ammonia <=> AMP + Diphosphate + GMP (R01230, EC 6.3.5.2). Catalysed by GMP synthase (glutamine-hydrolysing): guaA (ANPL_04005). Alternatively: ATP + Xanthosine 5'-phosphate + L-Glutamine + H2O <=> AMP + Diphosphate + GMP + L-Glutamate (R01231, EC 6.3.5.2). Catalysed by GMP synthase (glutamine-hydrolysing): guaA.
3. GMP <=> GDP. ATP + GMP <=> ADP + GDP (R00332, EC 2.7.4.8). Catalysed by guanylate kinase: gmk (ANPL_00830).
4. GDP <=> GTP. ATP + GDP <=> ADP + GTP (R00330, EC 2.7.4.6). Catalysed by nucleoside-diphosphate kinase: ndk.

[Pyrimidine ribonucleotide biosynthesis, UMP => UDP/UTP,CDP/CTP (module M00052, complete in this genome)]
1. UMP <=> UDP. ATP + UMP <=> ADP + UDP (R00158, EC 2.7.4.22). Catalysed by uridylate kinase: pyrH (ANPL_00650).
2. UDP <=> UTP. ATP + UDP <=> ADP + UTP (R00156, EC 2.7.4.6). Catalysed by nucleoside-diphosphate kinase: ndk.
3. UTP => CTP. ATP + UTP + Ammonia <=> ADP + Orthophosphate + CTP (R00571, EC 6.3.4.2). Catalysed by CTP synthase: pyrG (ANPL_00350). Alternatively: ATP + UTP + L-Glutamine + H2O <=> ADP + Orthophosphate + CTP + L-Glutamate (R00573, EC 6.3.4.2). Catalysed by CTP synthase: pyrG.
4. CTP <=> CDP. ATP + CDP <=> ADP + CTP (R00570, EC 2.7.4.6). Catalysed by nucleoside-diphosphate kinase: ndk.

[Adenine ribonucleotide biosynthesis, IMP => ADP,ATP (module M00049, complete in this genome)]
1. IMP => N6-(1,2-Dicarboxyethyl)-AMP. GTP + IMP + L-Aspartate <=> GDP + Orthophosphate + N6-(1,2-Dicarboxyethyl)-AMP (R01135, EC 6.3.4.4). Catalysed by adenylosuccinate synthase: purA (ANPL_01430).
2. N6-(1,2-Dicarboxyethyl)-AMP => AMP. N6-(1,2-Dicarboxyethyl)-AMP <=> Fumarate + AMP (R01083, EC 4.3.2.2). Catalysed by adenylosuccinate lyase: purB (ANPL_03240).
3. AMP <=> ADP. ATP + AMP <=> 2 ADP (R00127, EC 2.7.4.3). Catalysed by adenylate kinase: adk (ANPL_01295).
4. ADP <=> ATP. ATP + NDP <=> ADP + Nucleoside triphosphate (R00331, EC 2.7.4.6). Catalysed by nucleoside-diphosphate kinase: ndk.

[Further reactions]
IMP => Inosine. IMP + H2O <=> Inosine + Orthophosphate (R01126, EC 3.1.3.5). Catalysed by 5'/3'-nucleotidase: surE (ANPL_01970).
AMP => Adenosine. AMP + H2O <=> Adenosine + Orthophosphate (R00183, EC 3.1.3.5). Catalysed by 5'/3'-nucleotidase: surE.
GMP => Guanosine. GMP + H2O <=> Guanosine + Orthophosphate (R01227, EC 3.1.3.5). Catalysed by 5'/3'-nucleotidase: surE.
dGMP => Deoxyguanosine. dGMP + H2O <=> Deoxyguanosine + Orthophosphate (R01968, EC 3.1.3.5). Catalysed by 5'/3'-nucleotidase: surE.
dGMP <=> dGDP. ATP + dGMP <=> ADP + dGDP (R02090, EC 2.7.4.8). Catalysed by guanylate kinase: gmk.
UMP => Uridine. UMP + H2O <=> Uridine + Orthophosphate (R00963, EC 3.1.3.5). Catalysed by 5'/3'-nucleotidase: surE.
CMP => Cytidine. CMP + H2O <=> Cytidine + Orthophosphate (R00511, EC 3.1.3.5). Catalysed by 5'/3'-nucleotidase: surE.
CMP <=> CDP. ATP + CMP <=> ADP + CDP (R00512, EC 2.7.4.25). Catalysed by CMP/dCMP kinase: cmk (ANPL_01170).
dUMP => dUDP. ATP + dUMP <=> ADP + dUDP (R02098, EC 2.7.4.9). Catalysed by dTMP kinase: tmk.
dUMP => Deoxyuridine. dUMP + H2O <=> Deoxyuridine + Orthophosphate (R02102, EC 3.1.3.5). Catalysed by 5'/3'-nucleotidase: surE.
dCMP => Deoxycytidine. dCMP + H2O <=> Deoxycytidine + Orthophosphate (R01664, EC 3.1.3.5). Catalysed by 5'/3'-nucleotidase: surE.
dCMP <=> dCDP. ATP + dCMP <=> ADP + dCDP (R01665, EC 2.7.4.25). Catalysed by CMP/dCMP kinase: cmk.
dCTP => dUTP. dCTP + H2O <=> dUTP + Ammonia (R02325, EC 3.5.4.13). Catalysed by dCTP deaminase: dcd (ANPL_00700).
dTMP => Thymidine. dTMP + H2O <=> Thymidine + Orthophosphate (R01569, EC 3.1.3.5). Catalysed by 5'/3'-nucleotidase: surE.
dTTP => dTMP. dTTP + H2O <=> dTMP + Diphosphate (R11323, EC 3.6.1.-). Catalysed by nucleoside triphosphate pyrophosphatase: yhdE (ANPL_01670).
Xanthosine 5'-phosphate => Xanthosine. Xanthosine 5'-phosphate + H2O <=> Xanthosine + Orthophosphate (R02719, EC 3.1.3.5). Catalysed by 5'/3'-nucleotidase: surE.
UTP => UMP. UTP + H2O <=> UMP + Diphosphate (R00662, EC 3.6.1.-). Catalysed by nucleoside triphosphate pyrophosphatase: yhdE.
CTP => CMP. CTP + H2O <=> CMP + Diphosphate (R00515, EC 3.6.1.-). Catalysed by nucleoside triphosphate pyrophosphatase: yhdE.
dIDP <=> dITP. ATP + dIDP <=> ADP + dITP (R03530, EC 2.7.4.6). Catalysed by nucleoside-diphosphate kinase: ndk.
2'-Deoxyinosine 5'-phosphate => Deoxyinosine. 2'-Deoxyinosine 5'-phosphate + H2O <=> Deoxyinosine + Orthophosphate (R12958, EC 3.1.3.5). Catalysed by 5'/3'-nucleotidase: surE.
IDP <=> ITP. ATP + IDP <=> ADP + ITP (R00722, EC 2.7.4.6). Catalysed by nucleoside-diphosphate kinase: ndk.
dAMP <=> dADP. ATP + dAMP <=> ADP + dADP (R01547, EC 2.7.4.3). Catalysed by adenylate kinase: adk.
dAMP => Deoxyadenosine. dAMP + H2O <=> Deoxyadenosine + Orthophosphate (R02088, EC 3.1.3.5). Catalysed by 5'/3'-nucleotidase: surE.

[Modules complete in this genome]
Adenine ribonucleotide biosynthesis, IMP => ADP,ATP (M00049)
Guanine ribonucleotide biosynthesis, IMP => GDP,GTP (M00050)
Pyrimidine ribonucleotide biosynthesis, UMP => UDP/UTP,CDP/CTP (M00052)
Deoxyribonucleotide biosynthesis, ADP/GDP/CDP/UDP => dATP/dGTP/dCTP/dUTP (M00053)
Pyrimidine deoxyribonucleotide biosynthesis, UDP => dTTP (M00938)
